Organism: Escherichia coli
Category: Metabolic

Summary:
The biosynthesis of cardiolipin (CL) in bacteria begins in the cytoplasm. Dihydroxyacetone phosphate is reduced by glycerol-3-phosphate dehydrogenase to form glycerol 3-phosphate, using NADH as a cofactor. Glycerol 3-phosphate then reacts with an acyl-CoA via glycerol-3-phosphate acyltransferase, producing 1-acyl-sn-glycerol-3-phosphate (lysophosphatidic acid, LysoPA). The resulting LysoPA undergoes acylation by 1-acylglycerol-3-phosphate O-acyltransferase, forming phosphatidic acid (PA). PA reacts with cytidine triphosphate (CTP) in a reaction catalyzed by phosphatidate cytidylyltransferase, yielding CDP-diacylglycerol (CDP-DG). CDP-DG is converted to phosphatidylglycerophosphate (PGP) by CDP-diacylglycerol–glycerol-3-phosphate 3-phosphatidyltransferase, and PGP is then dephosphorylated by phosphatidylglycerophosphatase to produce phosphatidylglycerol (PG). CL is formed when PG reacts with another CDP-DG molecule under the action of cardiolipin synthase, producing CL and releasing cytidine monophosphate. Bacterial cardiolipin remodeling begins with the removal of an acyl chain from CL by a cardiolipin-specific phospholipase, producing 1-monolysocardiolipin (MLCL). The acyl chain is then reintroduced by a lysophosphatidylcholine acyltransferase (or similar bacterial acyltransferase), transferring an acyl group from a phospholipid donor (e.g., phosphatidylcholine) to MLCL, regenerating mature cardiolipin.

Reactions among these elements:
1. PA(10:0/16:1(9Z)) + Hydrogen Ion + Cytidine triphosphate => Pyrophosphate + CDP-DG(10:0/16:1(9Z)); enzyme: Phosphatidate cytidylyltransferase, CDP-diglyceride synthetase (cdsA)

Proteins:
Glycerol-3-phosphate dehydrogenase [NAD(P)+] (gpsA, P0A6S7); Glycerol-3-phosphate acyltransferase (plsB, P0A7A7); 1-acyl-sn-glycerol-3-phosphate acyltransferase (plsC, P26647); Phosphatidate cytidylyltransferase (cdsA, P0ABG1); Phosphatidylglycerophosphatase B (pgpB, P0A924); Phosphatidylglycerophosphatase A (pgpA, P18200); Cardiolipin synthase (clsA, P0A6H8); PhosphatidylSerine SYnthase; Lysophosphatidylcholine acyltransferase

Genes in the diagram:
R8G00_29405, pssA, ybhO, cls, BCB93_002831, HJ982_004663

Metabolites:
Capric acid; CDP-DG(10:0/16:1(9Z)); Coenzyme A; Cytidine monophosphate; Cytidine triphosphate; Dihydroxyacetone phosphate; Glycerol 3-phosphate; Hydrogen Ion; LysoPA(10:0/0:0); LysoPC(16:0/0:0); MLCL(0:0/10:0/16:1(9Z)/30:0); NAD; NADH; PA(10:0/16:1(9Z)); PC(16:0/16:1(9Z)); PG(10:0/16:1(9Z)); PGP(10:0/10:0); Phosphate; Pyrophosphate; Water

Pathway: Cardiolipin Biosynthesis via MLCL(0:0/10:0/16:1(9Z)/30:0) (PW762195)